SRR9274842.asm1 (Gibbons-Lab/2021_microbiome_course_data): Purine and Pyrimidine Biosynthesis
Organism: an organism or community that the file does not name
28 reactions and 32 genes.
The model file names no subsystems; reactions are grouped by the subsystem or pathway that their identifiers have in BiGG, VMH, KEGG or MetaCyc, so a group may be only a fragment of its pathway.

reaction | equation | compartment | EC | gene rule | PMID
Adenylosuccinate synthase | L-Aspartate + GTP + IMP → N6-(1,2-Dicarboxyethyl)-AMP + GDP + 2 H+ + Phosphate | cytosol | 6.3.4.4 | k141_239_7 | -
Adenylsuccinate lyase | N6-(1,2-Dicarboxyethyl)-AMP ⇌ AMP + Fumarate | cytosol | 4.3.2.2 | k141_194_9 | -
Adenylosuccinate lyase | (S)-2-[5-Amino-1-(5-phospho-D-ribosyl)imidazole-4-carboxamido]succinate ⇌ 5-Amino-1-(5-Phospho-D-ribosyl)imidazole-4-carboxamide + Fumarate | cytosol | 4.3.2.2 | k141_194_9 | -
Phosphoribosylaminoimidazolecarboxamide formyltransferase | 10-Formyltetrahydrofolate + 5-Amino-1-(5-Phospho-D-ribosyl)imidazole-4-carboxamide ⇌ 5-Formamido-1-(5-phospho-D-ribosyl)imidazole-4-carboxamide + 5,6,7,8-Tetrahydrofolate | cytosol | 2.1.2.3 | k141_194_75 or k141_364_147 | -
IMP cyclohydrolase | H2O + IMP ⇌ 5-Formamido-1-(5-phospho-D-ribosyl)imidazole-4-carboxamide | cytosol | 2.1.2.3, 3.5.4.10 | k141_194_75 or k141_364_147 | -
Phosphoribosylglycinamide formyltransferase | 10-Formyltetrahydrofolate + N1-(5-Phospho-D-ribosyl)glycinamide ⇌ N2-Formyl-N1-(5-phospho-D-ribosyl)glycinamide + H+ + 5,6,7,8-Tetrahydrofolate | cytosol | 2.1.2.2 | k141_105_167 or k141_105_212 or k141_150_43 or k141_446_7 | -
Phosphoribosylformylglycinamidine synthase | ATP + N2-Formyl-N1-(5-phospho-D-ribosyl)glycinamide + L-Glutamine + H2O → ADP + 2-(Formamido)-N1-(5-phospho-D-ribosyl)acetamidine + L-Glutamate + 2 H+ + Phosphate | cytosol | 6.3.5.3 | k141_423_71 | -
Phosphoribosylaminoimidazole synthase | ATP + 2-(Formamido)-N1-(5-phospho-D-ribosyl)acetamidine → ADP + 5-amino-1-(5-phospho-D-ribosyl)imidazole + H+ + Phosphate | cytosol | 6.3.3.1 | k141_105_212 | -
Phosphoribosylaminoimidazole carboxylase | 5-amino-1-(5-phospho-D-ribosyl)imidazole + ATP + Bicarbonate → 5-phosphoribosyl-5-carboxyaminoimidazole + ADP + H+ + Phosphate | cytosol | 6.3.4.18 | k141_150_43 or k141_452_54 | -
Phosphoribosylaminoimidazole carboxylase (mutase rxn) | 5-amino-1-(5-phospho-D-ribosyl)imidazole-4-carboxylate ⇌ 5-phosphoribosyl-5-carboxyaminoimidazole | cytosol | 5.4.99.18 | k141_452_54 | -
Fumarate dependent DHORD | (S)-Dihydroorotate + Fumarate → Orotate + Succinate | cytosol | 1.3.98.1 | k141_100_79 or k141_446_25 | -
Orotate phosphoribosyltransferase | Orotidine 5'-phosphate + Diphosphate ⇌ Orotate + 5-Phospho-alpha-D-ribose 1-diphosphate | cytosol | 2.4.2.10 | k141_105_8 | -
Glutamine phosphoribosyldiphosphate amidotransferase | L-Glutamine + H2O + 5-Phospho-alpha-D-ribose 1-diphosphate → L-Glutamate + Diphosphate + 5-Phospho-beta-D-ribosylamine | cytosol | 2.4.2.14 | k141_332_60 or k141_446_163 | -
Phosphoribosylglycinamide synthase | ATP + Glycine + 5-Phospho-beta-D-ribosylamine ⇌ ADP + N1-(5-Phospho-D-ribosyl)glycinamide + H+ + Phosphate | cytosol | 6.3.4.13 | k141_105_212 | -
GAR transformylase-T | ATP + Formate + N1-(5-Phospho-D-ribosyl)glycinamide → ADP + N2-Formyl-N1-(5-phospho-D-ribosyl)glycinamide + H+ + Phosphate | cytosol | 2.1.2.- | k141_105_167 or k141_150_43 | -
Aspartate carbamoyltransferase | L-Aspartate + Carbamoyl phosphate → N-Carbamoyl-L-aspartate + H+ + Phosphate | cytosol | 2.1.3.2 | k141_100_110 or k141_446_161 or (k141_100_110 and k141_320_45) | -
Dihydroorotase | (S)-Dihydroorotate + H2O ⇌ N-Carbamoyl-L-aspartate + H+ | cytosol | 3.5.2.3 | k141_320_45 or k141_391_71 or k141_446_161 | -
CTP synthase (glutamine) | ATP + L-Glutamine + H2O + UTP → ADP + CTP + L-Glutamate + 2 H+ + Phosphate | cytosol | 6.3.4.2 | k141_299_22 | -
Dihydoorotic acid dehydrogenase (quinone8) | (S)-Dihydroorotate + Ubiquinone-8 → Orotate + Ubiquinol-8 | cytosol | - | k141_100_80 or (k141_100_79 and k141_100_80) | -
Dihydroorotic acid (menaquinone-8) | (S)-Dihydroorotate + Menaquinone 8 → Menaquinol 8 + Orotate | cytosol | - | k141_100_79 and k141_100_80 | -
Dihydoorotic acid dehydrogenase  irreversible | (S)-Dihydroorotate + O2 → Hydrogen peroxide + Orotate | cytosol | 1.3.99.11 | k141_100_79 and k141_100_80 | -
IMP dehydrogenase | H2O + IMP + NAD+ → H+ + NADH + Xanthosine 5'-phosphate | cytosol | 1.1.1.205 | k141_364_247 or k141_38_19 | -
GMP synthase | ATP + Ammonium + Xanthosine 5'-phosphate → AMP + GMP + 2 H+ + Diphosphate | cytosol | 6.3.5.2 | k141_503_46 or k141_503_47 | -
Guanylate kinase  GMPdATP | DATP + GMP ⇌ DADP + GDP | cytosol | 2.7.4.8 | k141_194_28 | -
GMP synthase | ATP + L-Glutamine + H2O + Xanthosine 5'-phosphate → AMP + L-Glutamate + GMP + 2 H+ + Diphosphate | cytosol | 6.3.5.2 | k141_503_46 or k141_503_47 | -
Orotidine-5'-phosphate decarboxylase | H+ + Orotidine 5'-phosphate → CO2 + UMP | cytosol | 4.1.1.23 | k141_423_87 | -
Phosphoribosylaminoimidazolesuccinocarboxamide synthase | 5-amino-1-(5-phospho-D-ribosyl)imidazole-4-carboxylate + L-Aspartate + ATP → (S)-2-[5-Amino-1-(5-phospho-D-ribosyl)imidazole-4-carboxamido]succinate + ADP + H+ + Phosphate | cytosol | 6.3.2.6 | k141_550_81 | -
YUMP synthetase | Alpha-D-Ribose 5-phosphate + Uracil ⇌ H2O + Pseudouridine 5 phosphate | cytosol | - | k141_105_288 or k141_550_84 or (k141_194_10 and k141_362_86) | -